De Novo Triacylglycerol Biosynthesis TG(8:0/i-13:0/i-13:0) (SMP0106594, PW107635)

Organism: Rattus norvegicus
Category: Metabolic

Summary
A triglyceride (TG, triacylglycerol, TAG, or triacylglyceride) is an ester derived from glycerol and three fatty acids. Triglycerides are the main constituents of body fat in humans and other animals, as well as vegetable fat. They are also present in the blood to enable the bidirectional transference of adipose fat and blood glucose from the liver, and are a major component of human skin oils (Wikipedia). De novo biosynthesis of triglycerides is also known as the phosphatidic acid pathway, and it is mainly associated with the liver and adipose tissue. All membrane-localized enzymes are coloured dark green in the image. First, dihydroxyacetone phosphate (or glycerone phosphate) from glycolysis is used by the cytosolic enzyme glycerol-3-phosphate dehydrogenase [NAD(+)] to synthesize sn-glycerol 3-phosphate. Second, the mitochondrial outer membrane enzyme glycerol-3-phosphate acyltransferase esterifies an acyl-group to the sn-1 position of sn-glycerol 3-phosphate to form 1-acyl-sn-glycerol 3-phosphate (lysophosphatidic acid or LPA). The next three steps are localized to the endoplasmic reticulum membrane. The enzyme 1-acyl-sn-glycerol-3-phosphate acyltransferase converts LPA into phosphatidic acid (1,2-diacyl-sn-glycerol 3-phosphate) by esterifying an acyl-group to the sn-2 position of the glycerol backbone. Next, magnesium-dependent phosphatidate phosphatase catalyzes the conversion of phosphatidic acid into diacylglycerol. Last, the enzyme diacylglycerol O-acyltransferase synthesizes triacylglycerol from diacylglycerol and a fatty acyl-CoA.

Reactions and transport
1. NADH + Dihydroxyacetone phosphate + Hydrogen Ion => NAD + Glycerol 3-phosphate; enzyme: Glycerol-3-phosphate dehydrogenase [NAD(+)], cytoplasmic (Gpd1l)
2. Octanoyl-CoA + Glycerol 3-phosphate => Coenzyme A + LPA(8:0/0:0); enzyme: Glycerol-3-phosphate acyltransferase 2, mitochondrial (Gpat2)
3. Transport: LPA(8:0/0:0) [Mitochondrial Outer Membrane] => LPA(8:0/0:0) [Endoplasmic Reticulum Membrane]
4. LPA(8:0/0:0) + Isotridecanoyl-CoA => Coenzyme A + PA(8:0/i-13:0); enzyme: 1-acylglycerol-3-phosphate O-acyltransferase 1
5. Water + PA(8:0/i-13:0) => DG(8:0/i-13:0/0:0) + Phosphate; enzyme: Lipin 2
6. DG(8:0/i-13:0/0:0) + Isotridecanoyl-CoA => Coenzyme A + TG(8:0/i-13:0/i-13:0); enzyme: Diacylglycerol O-acyltransferase (Dgat1)

Linked pathways
Glycolysis via Dihydroxyacetone phosphate

Proteins
Glycerol-3-phosphate dehydrogenase [NAD(+)] (Gpd1l, D3ZAP9); Glycerol-3-phosphate acyltransferase 2, mitochondrial (Gpat2, D3ZI76); 1-acylglycerol-3-phosphate O-acyltransferase 1; Lipin 2; Diacylglycerol O-acyltransferase 1 (Dgat1, Q9ERM3)

Metabolites
Coenzyme A; DG(8:0/i-13:0/0:0); Dihydroxyacetone phosphate; Glycerol 3-phosphate; Hydrogen Ion; Isotridecanoyl-CoA; LPA(8:0/0:0); NAD; NADH; Octanoyl-CoA; PA(8:0/i-13:0); Phosphate; TG(8:0/i-13:0/i-13:0); Water